ATP-driven transport in an organism or community that the file does not name
Subsystem of E. coli iJR904 (bioasp/meneco-pp), a genome-scale metabolic model of an organism or community that the file does not name. It holds 4 reactions.
The model file names no subsystems; reactions are grouped by the subsystem or pathway that their identifiers have in BiGG, VMH, KEGG or MetaCyc, so a group may be only a fragment of its pathway.

reaction | equation | compartment | EC | gene rule | PMID
ARGabc: L-arginine transport via ABC system | arg-L [extraorganism] + ATP C10H12N5O13P3 [cytosol] + H2O [cytosol] → ADP C10H12N5O10P2 [cytosol] + H+ [cytosol] + arg-L [cytosol] + Phosphate [cytosol] | several | 3.6.3.21 | - | -
ASNabc: L-asparagine transport via ABC system | asn-L [extraorganism] + ATP C10H12N5O13P3 [cytosol] + H2O [cytosol] → ADP C10H12N5O10P2 [cytosol] + H+ [cytosol] + Phosphate [cytosol] + asn-L [cytosol] | several | - | - | -
LYSabc: L-lysine transport via ABC system | ATP C10H12N5O13P3 [cytosol] + H2O [cytosol] + lys-L [extraorganism] → ADP C10H12N5O10P2 [cytosol] + H+ [cytosol] + Phosphate [cytosol] + lys-L [cytosol] | several | 3.6.3.21 | - | -
THRabc: L-threonine transport via ABC system | ATP C10H12N5O13P3 [cytosol] + H2O [cytosol] + thr-L [extraorganism] → ADP C10H12N5O10P2 [cytosol] + thr-L [cytosol] + H+ [cytosol] + Phosphate [cytosol] | several | - | - | -